AGORA2 Helicobacter pylori F16: Cell wall biosynthesis
Organism: Helicobacter pylori F16
35 reactions and 26 genes.
Reactions are grouped by the subsystem they have in other AGORA2 strains.

- CMP + 2 proton + Plasmenylethanolamine <=> 1-Alkenyl-2-acylglycerol + CDP-ethanolamine(1-) in the cytoplasm. R07384, encoded by HPF16_RS04380 or WP_000967139.1.
- Ethanolamine => Acetaldehyde + Ammonium in the cytoplasm. Ethanolamine ammonia-lyase (EC 4.3.1.7), encoded by WP_000893838.1 or HPF16_RS05380.
- Acetyl-CoA + D-Glucosamine 1-phosphate => N-Acetyl-D-glucosamine 1-phosphate + Coenzyme A + proton in the cytoplasm. glucosamine-1-phosphate N-acetyltransferase (EC 2.3.1.157), encoded by 866344.4.736_5_4.peg.
- ATP + Ammonium + Undecaprenyl-diphospho-N-acetylmuramoyl-(N-acetylglucosamine)-L-alanyl-D-glutamyl-L-lysyl-D-alanyl-D-alanine => ADP + proton + hydrogenphosphate + Undecaprenyl-diphospho-N-acetylmuramoyl-(N-acetylglucosamine)-L-alanyl-D-glutaminyl-L-lysyl-D-alanyl-D-alanine in the cytoplasm. glutamine synthetase (uaaAgld) (EC 6.3.1.2), encoded by HPF16_RS04295.
- Glycerol 3-phosphate + fa6coa,Iso-C16:0 CoA Isohexadecanoyl-CoA <=> 1-hexadecanoyl-sn-glycerol 3-phosphate + Coenzyme A in the cytoplasm. Hexadecanoyl(palmitoyl)-glycerol-3-phosphate O-acyltransferase, encoded by WP_025447830.1 or (HPF16_RS01080 and HPF16_RS07225).
- D-Glucosamine 1-phosphate <=> D-Glucosamine 6-phosphate in the cytoplasm. phosphoglucosamine mutase (EC 5.4.2.10), encoded by 866344.4.1294_3.peg or 866344.4.91_3.peg.
- Glycerol 3-phosphate + Stearoyl-CoA (n-C18:0CoA) => 1-octadecanoyl-sn-glycerol 3-phosphate + Coenzyme A in the cytoplasm. Stearoyl-glycerol-3-phosphate O-acyltransferase, encoded by WP_025447830.1 or (HPF16_RS01080 and HPF16_RS07225).
- Glycerol 3-phosphate + Tetradecanoyl-CoA (n-C14:0CoA) <=> 1-tetradecanoyl-sn-glycerol 3-phosphate + Coenzyme A in the cytoplasm. Tetradecanoyl-CoA(myristoyl)-glycerol-3-phosphate O-acyltransferase, encoded by WP_025447830.1 or (HPF16_RS07225 and HPF16_RS01080).
- dTDP-4-dehydro-6-deoxy-alpha-D-glucose(2-) => dTDP-4-dehydro-6-deoxy-L-mannose(2-) in the cytoplasm. DTDP-4-Dehydrorhamnose 3, 5-Epimerase (EC 5.1.3.13), no gene assigned.
- Myristoyllipoteichoic acid (n=24), linked, unsubstituted + 24 UDP-N-acetyl-alpha-D-glucosamine(2-) <=> 24 proton + Myristoyllipoteichoic acid (n=24), linked, N-acetyl-D-glucosamine + 24 UDP in the cytoplasm. myristoyl-lipoteichoic acid synthesis (n=24), linked, N-acetylglucosamine substituted (EC 2.7.8.-), encoded by HPF16_RS07650.
- Palmitoyllipoteichoic acid (n=24), linked, unsubstituted + 24 UDP-N-acetyl-alpha-D-glucosamine(2-) <=> 24 proton + Palmitoyllipoteichoic acid (n=24), linked, N-acetyl-D-glucosamine + 24 UDP in the cytoplasm. palmitoyl-lipoteichoic acid synthesis (n=24), linked, N-acetylglucosamine substituted (EC 2.7.8.-), encoded by HPF16_RS07650.
- Stearoyllipoteichoic acid (n=24), linked, unsubstituted + 24 UDP-N-acetyl-alpha-D-glucosamine(2-) <=> 24 proton + Stearoyllipoteichoic acid (n=24), linked, N-acetyl-D-glucosamine + 24 UDP in the cytoplasm. stearoyl-lipoteichoic acid synthesis (n=24), linked, N-acetylglucosamine substituted (EC 2.7.8.-), encoded by HPF16_RS07650.
- Anteisopentadecanoyllipoteichoic acid (n=24), linked, unsubstituted + 24 UDP-N-acetyl-alpha-D-glucosamine(2-) <=> Anteisopentadecanoyllipoteichoic acid (n=24), linked, N-acetyl-D-glucosamine + 24 proton + 24 UDP in the cytoplasm. anteisopentadecanoyl-lipoteichoic acid synthesis (n=24), linked, N-acetylglucosamine substituted (EC 2.7.8.-), encoded by HPF16_RS07650.
- Anteisoheptadecanoyllipoteichoic acid (n=24), linked, unsubstituted + 24 UDP-N-acetyl-alpha-D-glucosamine(2-) <=> Anteisoheptadecanoyllipoteichoic acid (n=24), linked, N-acetyl-D-glucosamine + 24 proton + 24 UDP in the cytoplasm. anteisoheptadecanoyl-lipoteichoic acid synthesis (n=24), linked, N-acetylglucosamine substituted (EC 2.7.8.-), encoded by HPF16_RS07650.
- Isotetradecanoyllipoteichoic acid (n=24), linked, unsubstituted + 24 UDP-N-acetyl-alpha-D-glucosamine(2-) <=> 24 proton + Isotetradecanoyllipoteichoic acid (n=24), linked, N-acetyl-D-glucosamine + 24 UDP in the cytoplasm. isotetradecanoyl-lipoteichoic acid synthesis (n=24), linked, N-acetylglucosamine substituted (EC 2.7.8.-), encoded by HPF16_RS07650.
- Isopentadecanoyllipoteichoic acid (n=24), linked, unsubstituted + 24 UDP-N-acetyl-alpha-D-glucosamine(2-) <=> 24 proton + Isopentadecanoyllipoteichoic acid (n=24), linked, N-acetyl-D-glucosamine + 24 UDP in the cytoplasm. isopentadecanoyl-lipoteichoic acid synthesis (n=24), linked, N-acetylglucosamine substituted (EC 2.7.8.-), encoded by HPF16_RS07650.
- Isohexadecanoyllipoteichoic acid (n=24), linked, unsubstituted + 24 UDP-N-acetyl-alpha-D-glucosamine(2-) <=> 24 proton + Isohexadecanoyllipoteichoic acid (n=24), linked, N-acetyl-D-glucosamine + 24 UDP in the cytoplasm. isohexadecanoyl-lipoteichoic acid synthesis (n=24), linked, N-acetylglucosamine substituted (EC 2.7.8.-), encoded by HPF16_RS07650.
- Isoheptadecanoyllipoteichoic acid (n=24), linked, unsubstituted + 24 UDP-N-acetyl-alpha-D-glucosamine(2-) <=> 24 proton + Isoheptadecanoyllipoteichoic acid (n=24), linked, N-acetyl-D-glucosamine + 24 UDP in the cytoplasm. isoheptadecanoyl-lipoteichoic acid synthesis (n=24), linked, N-acetylglucosamine substituted (EC 2.7.8.-), encoded by HPF16_RS07650.
- proton + Nicotinamide adenine dinucleotide phosphate - reduced + UDP-N-acetyl-3-O-(1-carboxyvinyl)-D-glucosamine => Nicotinamide adenine dinucleotide phosphate + UDP-N-acetylmuramate in the cytoplasm. UDP-N-acetylenolpyruvoylglucosamine reductase (EC 1.1.1.158), encoded by HPF16_RS06760 or WP_000894437.1.
- L-alanine + ATP + UDP-N-acetylmuramate => ADP + proton + hydrogenphosphate + UDP-N-acetylmuramoyl-L-alanine in the cytoplasm. UDP-N-acetylmuramoyl-L-alanine synthetase (EC 6.3.2.8), encoded by HPF16_RS03735 or WP_000897547.1.
- ATP + D-Glutamate + UDP-N-acetylmuramoyl-L-alanine => ADP + proton + hydrogenphosphate + UDP-N-acetylmuramoyl-L-alanyl-D-glutamate in the cytoplasm. UDP-N-acetylmuramoyl-L-alanyl-D-glutamate synthetase (EC 6.3.2.9), encoded by WP_000703409.1 or HPF16_RS04375.
- ATP + L-lysine + UDP-N-acetylmuramoyl-L-alanyl-D-glutamate <=> ADP + proton + hydrogenphosphate + UDP-N-acetylmuramoyl-L-alanyl-alpha-D-glutamyl-L-lysine in the cytoplasm. UDP-N-acetylmuramoyl-L-alanyl-D-glutamate:L-lysine ligase, encoded by HPF16_RS03045 or WP_000816567.1.
- meso-2,6-Diaminoheptanedioate + ATP + UDP-N-acetylmuramoyl-L-alanyl-D-glutamate => ADP + proton + hydrogenphosphate + UDP-N-acetylmuramoyl-L-alanyl-D-gamma-glutamyl-meso-2,6-diaminopimelate in the cytoplasm. UDP-N-acetylmuramoyl-L-alanyl-D-glutamyl-meso-2,6-diaminopimelate synthetase (EC 6.3.2.13), encoded by HPF16_RS07145.
- D-Alanyl-D-alanine + ATP + UDP-N-acetylmuramoyl-L-alanyl-D-gamma-glutamyl-meso-2,6-diaminopimelate => ADP + proton + hydrogenphosphate + UDP-N-acetylmuramoyl-L-alanyl-D-glutamyl-meso-2,6-diaminopimeloyl-D-alanyl-D-alanine in the cytoplasm. UDP-N-acetylmuramoyl-L-alanyl-D-glutamyl-meso-2,6-diaminopimeloyl-D-alanyl-D-alanine synthetase (EC 6.3.2.15), no gene assigned.
- Undecaprenyl phosphate + UDP-N-acetylmuramoyl-L-alanyl-D-glutamyl-meso-2,6-diaminopimeloyl-D-alanyl-D-alanine => Undecaprenyl-diphospho-N-acetylmuramoyl-L-alanyl-D-glutamyl-meso-2,6-diaminopimeloyl-D-alanyl-D-alanine + UMP in the cytoplasm. phospho-N-acetylmuramoyl-pentapeptide-transferase (meso-2,6-diaminopimelate) (EC 2.7.8.13), encoded by WP_000967139.1 or HPF16_RS04380.
- UDP-N-acetyl-alpha-D-glucosamine(2-) + Undecaprenyl-diphospho-N-acetylmuramoyl-L-alanyl-D-glutamyl-meso-2,6-diaminopimeloyl-D-alanyl-D-alanine => proton + Undecaprenyl-diphospho-N-acetylmuramoyl-(N-acetylglucosamine)-L-ala-D-glu-meso-2,6-diaminopimeloyl-D-ala-D-ala + UDP in the cytoplasm. UDP-N-acetylglucosamine-N-acetylmuramyl-(pentapeptide)pyrophosphoryl-undecaprenol N-acetylglucosamine transferase (EC 2.4.1.227), encoded by WP_000666588.1 or HPF16_RS05585.
- ATP + Ammonium + Undecaprenyl-diphospho-N-acetylmuramoyl-(N-acetylglucosamine)-L-ala-D-glu-meso-2,6-diaminopimeloyl-D-ala-D-ala => ADP + proton + hydrogenphosphate + Undecaprenyl-diphospho-N-acetylmuramoyl-(N-acetylglucosamine)-L-alanyl-D-glutaminyl-meso-2,6-diaminopimeloyl-D-alanyl-D-alanine in the cytoplasm. glutamine synthetase (uaagmda) (EC 6.3.1.2), encoded by HPF16_RS04295.
- Peptidoglycan polymer (n-1 subunits) + proton + Undecaprenyl-diphospho-N-acetylmuramoyl-(N-acetylglucosamine)-L-ala-D-glu-meso-2,6-diaminopimeloyl-D-ala-D-ala => Peptidoglycan polymer (n subunits) + Carbon dioxide + Undecaprenyl diphosphate in the cytoplasm. Peptidoglycan subunit synthesis, encoded by HPF16_RS03865.
- Water + Undecaprenyl diphosphate => proton + hydrogenphosphate + Undecaprenyl phosphate in the cytoplasm. undecaprenyl-diphosphatase (EC 3.6.1.27), no gene assigned.
- UDP-N-acetyl-alpha-D-glucosamine(2-) + Undecaprenyl phosphate => UMP + Undecaprenyl diphospho N-acetyl-glucosamine in the cytoplasm. UDP-N-acetylglucosamine:undecaprenylphosphate N-acetylglucosamine -1-phosphate transferase (EC 2.7.8.33), encoded by HPF16_RS07650.
- UDP-N-acetylmuramoyl-L-alanyl-gamma-D-glutamyl-L-lysyl-D-alanyl-D-alanine + Undecaprenyl phosphate => Undecaprenyl-diphospho-N-acetylmuramoyl-L-alanyl-gamma-D-glutamyl-L-lysyl-D-alanyl-D-alanine + UMP in the cytoplasm. phospho-N-acetylmuramoyl-pentapeptide-transferase (gamma-glutamate) (EC 2.7.8.13), encoded by HPF16_RS04380 or WP_000967139.1.
- Undecaprenyl-diphospho-N-acetylmuramoyl-L-alanyl-gamma-D-glutamyl-L-lysyl-D-alanyl-D-alanine + UDP-N-acetyl-alpha-D-glucosamine(2-) => proton + Undecaprenyl-diphospho-N-acetylmuramoyl-(N-acetylglucosamine)-L-alanyl-gamma-D-glutamyl-L-lysyl-D-alanyl-D-alanine + UDP in the cytoplasm. UDP-N-acetylglucosamine-N-acetylmuramyl-(pentapeptide)pyrophosphoryl-undecaprenol N-acetylglucosamine transferase (EC 2.4.1.227), encoded by WP_000666588.1 or HPF16_RS05585.
- ATP + Ammonium + Undecaprenyl-diphospho-N-acetylmuramoyl-(N-acetylglucosamine)-L-alanyl-gamma-D-glutamyl-L-lysyl-D-alanyl-D-alanine => ADP + proton + hydrogenphosphate + Undecaprenyl-diphospho-N-acetylmuramoyl-(N-acetylglucosamine)-L-alanyl-D-isoglutaminyl-L-lysyl-D-alanyl-D-alanine in the cytoplasm. glutamine synthetase (uaaGgla) (EC 6.3.1.2), encoded by HPF16_RS04295.
- Farnesyl diphosphate + 8 Isopentenyl diphosphate => 8 Diphosphate + Undecaprenyl diphosphate in the cytoplasm. Undecaprenyl diphosphate synthase (EC 2.5.1.31), encoded by HPF16_RS05945.
- 2-Octaprenyl-6-methoxy-1,4-benzoquinone + S-Adenosyl-L-methionine => 2-Octaprenyl-3-methyl-6-methoxy-1,4-benzoquinone + S-Adenosyl-L-homocysteine + proton in the cytoplasm. URFGTT (EC 2.1.1.-), encoded by 866344.4.1479_13.peg.

Genes: HPF16_RS07650, HPF16_RS03045, WP_000816567.1, HPF16_RS04380, WP_000967139.1, WP_000893838.1, HPF16_RS05380, 866344.4.736_5_4.peg, HPF16_RS04295, WP_025447830.1, HPF16_RS01080, HPF16_RS07225, HPF16_RS03865, 866344.4.1294_3.peg, 866344.4.91_3.peg, HPF16_RS07145, WP_000666588.1, HPF16_RS05585, WP_000703409.1, HPF16_RS04375, HPF16_RS03735, WP_000897547.1, HPF16_RS06760, WP_000894437.1, HPF16_RS05945, 866344.4.1479_13.peg